Organism: Shewanella denitrificans (strain OS217 / ATCC BAA-1090 / DSM 15013)
Category: Metabolite Pathway / Metabolic
Propagated by homology from SMP0631260

Description:
Phospholipids are membrane components in E. coli. The major phospholipids of E. coli are phosphatidylethanolamine, phosphatidylglycerol, and cardiolipin. All phospholipids contain sn-glycerol-3-phosphate esterified with fatty acids at the sn-1 and sn-2 positions. The reaction starts from a glycerone phosphate (dihydroxyacetone phosphate) produced in glycolysis. The glycerone phosphate is transformed into an sn-glycerol 3-phosphate (glycerol 3 phosphate) by NADPH-driven glycerol-3-phosphate dehydrogenase. sn-Glycerol 3-phosphate is transformed to a 1-acyl-sn-glycerol 3-phosphate (lysophosphatidic acid). This can be achieved by an sn-glycerol-3-phosphate acyltransferase that interacts either with a long-chain acyl-CoA or with an acyl-[acp]. The 1-acyl-sn-glycerol 3-phosphate is transformed into a 1,2-diacyl-sn-glycerol 3-phosphate (phosphatidic acid) through a 1-acylglycerol-3-phosphate O-acyltransferase. This compound is then converted into a CPD-diacylglycerol through a CTP phosphatidate cytididyltransferase. CPD-diacylglycerol can be transformed either into an L-1-phosphatidylserine or an L-1-phosphatidylglycerol-phosphate through a phosphatidylserine synthase or a phosphatidylglycerophosphate synthase, respectively. The L-1-phosphatidylserine transforms into L-1-phosphatidylethanolamine through a phosphatidylserine decarboxylase. On the other hand, L-1-phosphatidylglycerol-phosphate gets transformed into an L-1-phosphatidyl-glycerol through a phosphatidylglycerophosphatase. These 2 products combine to produce a cardiolipin and an ethanolamine. The L-1 phosphatidyl-glycerol can also interact with cardiolipin synthase resulting in a glycerol and a cardiolipin.

Pathway: Cardiolipin Biosynthesis CL(12:0(3-OH)/12:0(3-OH)/12:0(3-OH)/12:0(3-OH)) (SMP0676799)